Glyoxylate and dicarboxylate metabolism in Klebsiella pneumoniae UHKPC27
Subsystem of AGORA2 Klebsiella pneumoniae UHKPC27, a genome-scale metabolic model of Klebsiella pneumoniae UHKPC27, version 2.01. It holds 19 reactions and 48 genes.
Reactions are grouped by the subsystem they have in other AGORA2 strains.

1. 2-Hydroxy-3-oxoadipate glyoxylate-lyase (carboxylating)
   2-Hydroxy-3-oxoadipate + Carbon dioxide <=> 2-Oxoglutarate + glyoxylate + proton  (cytoplasm)
   Genes: HK58_RS20155

2. Glyoxylate Oxidase
   glyoxylate + Water + Nicotinamide adenine dinucleotide => 2 proton + Nicotinamide adenine dinucleotide - reduced + oxalate(2-)  (cytoplasm)
   Genes: WP_004151035.1 or WP_004151810.1 or WP_004151779.1 or WP_004151568.1 or HK58_RS24745 or WP_004150814.1 or WP_004152003.1 or WP_002915818.1 or WP_002901243.1 or HK58_RS07435 or HK58_RS14520

3. Glyoxylate synthase, reversible, EC 2.3.3.9
   Coenzyme A + proton + L-malate <=> Acetyl-CoA + glyoxylate + Water  (cytoplasm)
   Genes: 1284813.3.3136_44.peg

4. Glycolate dehydrogenase (NAD), EC 1.1.1.26
   glyoxylate + proton + Nicotinamide adenine dinucleotide - reduced => glycolate + Nicotinamide adenine dinucleotide  (cytoplasm)
   Genes: WP_002901726.1 and unknown gene

5. Glycolate Dehydrogenase (NADP), EC 1.1.1.79
   glyoxylate + proton + Nicotinamide adenine dinucleotide phosphate - reduced => glycolate + Nicotinamide adenine dinucleotide phosphate  (cytoplasm)
   Genes: unknown gene and WP_002901726.1

6. N,N-Dimethylformamide amidohydrolase
   DMF|N,N-Dimethylmethanamide|N,N-Dimethylformamide + Water <=> Dimethylamine + Formate  (cytoplasm)
   Genes: HK58_RS24445

7. Formate Dehydrogenase, EC 1.2.1.2
   Formate + Nicotinamide adenine dinucleotide => Carbon dioxide + Nicotinamide adenine dinucleotide - reduced  (cytoplasm)
   Genes: HK58_RS16260 or HK58_RS16270 or HK58_RS16275 or HK58_RS16265 or HK58_RS22125 or HK58_RS14805 or HK58_RS14810 or HK58_RS14820 or HK58_RS14815 or HK58_RS14800

8. formamidase, EC 3.5.1.49
   Formamide + Water => Formate + Ammonium  (cytoplasm)

9. Glycolaldehyde Dehydrogenase, EC 1.2.1.21
   glycolaldehyde + Water + Nicotinamide adenine dinucleotide => glycolate + 2 proton + Nicotinamide adenine dinucleotide - reduced  (cytoplasm)
   Genes: HK58_RS25065

10. Glycoaldehyde:CO2 ligase, EC 4.1.1.40
   Carbon dioxide + glycolaldehyde => proton + 3-hydroxypyruvate  (cytoplasm)
   Genes: HK58_RS10225 or HK58_RS10620 or WP_002882947.1 or HK58_RS07195 or WP_002916291.1 or WP_004143067.1 or HK58_RS00925

11. hydroxypyruvate isomerase, EC 5.3.1.22
   3-hydroxypyruvate <=> 2-Hydroxy-3-oxopropanoate  (cytoplasm)
   Genes: HK58_RS23445

12. tartronate semialdehyde reductase irreversible
   2-Hydroxy-3-oxopropanoate + proton + Nicotinamide adenine dinucleotide - reduced => D-glycerate + Nicotinamide adenine dinucleotide  (cytoplasm)
   Genes: HK58_RS12175 or WP_002917952.1 or HK58_RS12175 or WP_002917952.1

13. Glycerate Kinase, EC 2.7.1.165, 2.7.1.31
   ATP + D-glycerate => D-Glycerate 2-phosphate + ADP + proton  (cytoplasm)
   Genes: HK58_RS08430 or HK58_RS18645 or WP_002907739.1

14. (R,R)-tartrate carboxy-lyase (D-glycerate-forming), EC 4.1.1.73
   proton + L-tartrate <=> Carbon dioxide + D-glycerate  (cytoplasm)
   Genes: (HK58_RS23385 or HK58_RS04745) and (HK58_RS04745 or HK58_RS23385)

15. tartronate semialdehyde reductase, NADP, EC 1.1.1.60
   2-Hydroxy-3-oxopropanoate + proton + Nicotinamide adenine dinucleotide phosphate - reduced <=> D-glycerate + Nicotinamide adenine dinucleotide phosphate  (cytoplasm)
   Genes: WP_002917952.1 or HK58_RS12175 or WP_002917952.1 or HK58_RS12175

16. lacaldehyde reductase (S-propane-1,2-diol forming), EC 1.1.1.77
   proton + (S)-lactaldehyde + Nicotinamide adenine dinucleotide - reduced <=> (S)-propane-1,2-diol + Nicotinamide adenine dinucleotide  (cytoplasm)
   Genes: HK58_RS15655 or WP_004151075.1 or WP_002882871.1 or HK58_RS15655 or WP_002882871.1 or WP_004151075.1

17. Phosphoglycolate Phosphatase, EC 3.1.3.18
   2-phosphonatoglycolate(3-) + Water => glycolate + hydrogenphosphate  (cytoplasm)
   Genes: HK58_RS15090 or WP_002920257.1

18. tartrate dehydrogenase, EC 1.1.1.93
   Nicotinamide adenine dinucleotide + L-tartrate <=> proton + Nicotinamide adenine dinucleotide - reduced + Oxaloglycolate  (cytoplasm)
   Genes: ((HK58_RS04745 or HK58_RS23385) and (HK58_RS04745 or HK58_RS23385)) or WP_002901724.1 or WP_002898577.1 or HK58_RS23385 or HK58_RS04745

19. meso-Tartaric acid:NAD+ oxidoreductase, EC 1.1.1.93
   Nicotinamide adenine dinucleotide + meso-Tartrate <=> proton + Nicotinamide adenine dinucleotide - reduced + Oxaloglycolate  (cytoplasm)
   Genes: ((HK58_RS04745 or HK58_RS23385) and (HK58_RS04745 or HK58_RS23385)) or HK58_RS04745 or HK58_RS23385 or WP_002898577.1 or WP_002901724.1

Genes: HK58_RS20155, HK58_RS24445, HK58_RS16260, HK58_RS16270, HK58_RS16275, HK58_RS16265, HK58_RS22125, HK58_RS14805, HK58_RS14810, HK58_RS14820, HK58_RS14815, HK58_RS14800, HK58_RS25065, HK58_RS10225, HK58_RS10620, WP_002882947.1, HK58_RS07195, WP_002916291.1, WP_004143067.1, HK58_RS00925, WP_004151035.1, WP_004151810.1, WP_004151779.1, WP_004151568.1, HK58_RS24745, WP_004150814.1, WP_004152003.1, WP_002915818.1, WP_002901243.1, HK58_RS07435, HK58_RS14520, 1284813.3.3136_44.peg, HK58_RS08430, HK58_RS18645, WP_002907739.1, WP_002901726.1, HK58_RS23445, HK58_RS15655, WP_004151075.1, WP_002882871.1, HK58_RS15090, WP_002920257.1, HK58_RS23385, HK58_RS04745, WP_002901724.1, WP_002898577.1, HK58_RS12175, WP_002917952.1